One subsystem of 1736229.0 (lanl/friendlyNets), a genome-scale metabolic model of Devosia sp. Leaf64: 15 reactions and 17 genes.
The model file names no subsystems; reactions are grouped by the subsystem or pathway that their identifiers have in BiGG, VMH, KEGG or MetaCyc, so a group may be only a fragment of its pathway.

1. NAD+ phosphohydrolase, EC 3.6.1.22, 3.6.1.9
   H2O + NAD -> AMP + 2 H+ + Nicotinamide ribonucleotide  (cytosol)
   Genes: WP_156352033.1

2. Nicotinamide ribonucleotide phosphohydrolase, EC 3.1.3.5
   Nicotinamide ribonucleotide + H2O -> N-Ribosylnicotinamide + Phosphate  (cytosol)
   Genes: WP_062631563.1 or WP_062630201.1

3. N-Ribosylnicotinamide:orthophosphate ribosyltransferase, EC 2.4.2.1
   Phosphate + N-Ribosylnicotinamide <-> H+ + Nicotinamide + Ribose 1-phosphate  (cytosol)
   Genes: WP_062630622.1 or WP_062629328.1

4. Nicotinamide amidohydrolase, EC 3.5.1.19, 3.5.1.4
   Nicotinamide + H2O -> Niacin + NH3  (cytosol)
   Genes: WP_062630530.1

5. nicotinic acid mononucleotide pyrophosphorylase, EC 2.4.2.11, 6.3.4.21
   H2O + ATP + PRPP + Niacin -> ADP + Phosphate + PPi + H+ + Nicotinate ribonucleotide  (cytosol)
   Genes: WP_062630497.1

6. Nicotinate D-ribonucleotide phosphohydrolase, EC 3.1.3.5
   Nicotinate ribonucleotide + H2O -> Nicotinate D-ribonucleoside + Phosphate  (cytosol)
   Genes: WP_062630201.1 or WP_062631563.1 or WP_162236080.1 or WP_062630963.1

7. Nicotinate D-ribonucleoside:orthophosphate ribosyltransferase, EC 2.4.2.1
   Phosphate + Nicotinate D-ribonucleoside <-> H+ + Niacin + Ribose 1-phosphate  (cytosol)
   Genes: WP_062630622.1 or WP_062629328.1

8. Nicotinate D-ribonucleotide:diphosphate phosphoribosyltransferase, EC 2.4.2.11
   PPi + Nicotinate ribonucleotide <-> PRPP + Niacin  (cytosol)
   Genes: WP_062630497.1

9. nicotinate D-ribonucleoside ribohydrolase
   H2O + Nicotinate D-ribonucleoside -> H+ + D-Ribose + Niacin  (cytosol)

10. Nicotinamide-D-ribonucleotide amidohydrolase, EC 3.5.1.42
   H2O + Nicotinamide ribonucleotide <-> NH3 + Nicotinate ribonucleotide  (cytosol)
   Genes: WP_061911567.1

11. ATP:nicotinamide-nucleotide adenylyltransferase, EC 2.7.7.1, 2.7.7.18
   ATP + Nicotinate ribonucleotide <-> Deamido-NAD + PPi  (cytosol)
   Genes: WP_244484032.1

12. deamido-NAD+:ammonia ligase (AMP-forming), EC 6.3.1.5, 6.3.5.1
   ATP + NH3 + Deamido-NAD -> NAD + PPi + AMP + 2 H+  (cytosol)
   Genes: WP_062630858.1 or WP_062631481.1

13. ATP:nicotinamide-nucleotide adenylyltransferase, EC 2.7.7.1, 2.7.7.18
   ATP + Nicotinamide ribonucleotide -> NAD + PPi  (cytosol)
   Genes: WP_244484032.1

14. NADPH:NAD+ oxidoreductase (B-specific), EC 1.6.1.1, 1.6.1.2, 1.6.1.3
   NAD + NADPH <-> NADH + NADP  (cytosol)
   Genes: WP_156351826.1 or WP_082460908.1 or WP_062629211.1

15. ATP:NAD+ 2'-phosphotransferase, EC 2.7.1.23
   ATP + NAD -> NADP + ADP + H+  (cytosol)
   Genes: WP_244484013.1

Genes: WP_062630201.1, WP_062631563.1, WP_162236080.1, WP_062630963.1, WP_061911567.1, WP_062630530.1, WP_244484032.1, WP_062630622.1, WP_062629328.1, WP_062630497.1, WP_156352033.1, WP_156351826.1, WP_082460908.1, WP_062629211.1, WP_244484013.1, WP_062630858.1, WP_062631481.1

Subsystem: Nicotinate and nicotinamide metabolism